constrainedNodule (diCenzo-Lab/011_2023_Soybean_FBA): bja00860
Organism: an organism or community that the file does not name
8 reactions and 7 genes.
The model file names no subsystems; reactions are grouped by the subsystem or pathway that their identifiers have in BiGG, VMH, KEGG or MetaCyc, so a group may be only a fragment of its pathway.

1. Bacteroid_ALASm
   Bacteroid_gly + Bacteroid_h + Bacteroid_succoa => Bacteroid_5aop + Bacteroid_co2 + Bacteroid_coa  (cytosol)
   Genes: Bacteroid_bll1200

2. Bacteroid_PPBNGS
   2 Bacteroid_5aop => 2 Bacteroid_h2o + Bacteroid_h + Bacteroid_ppbng  (cytosol)
   Genes: Bacteroid_blr5037

3. Bacteroid_HMBS
   Bacteroid_h2o + 4 Bacteroid_ppbng => Bacteroid_hmbil + 4 Bacteroid_nh3  (cytosol)
   Genes: Bacteroid_blr2398

4. Bacteroid_UPP3S
   Bacteroid_hmbil => Bacteroid_h2o + Bacteroid_uppg3  (cytosol)
   Genes: Bacteroid_bll0566

5. Bacteroid_UPPDC1
   4 Bacteroid_h + Bacteroid_uppg3 => 4 Bacteroid_co2 + Bacteroid_cpppg3  (cytosol)
   Genes: Bacteroid_bll2399

6. Bacteroid_CPPPGO
   Bacteroid_cpppg3 + 2 Bacteroid_h + Bacteroid_o2 => 2 Bacteroid_co2 + 2 Bacteroid_h2o + Bacteroid_pppg9  (cytosol)
   Genes: Bacteroid_bll2481

7. Bacteroid_PPPGO
   3 Bacteroid_o2 + Bacteroid_pppg9 => 3 Bacteroid_h2o2 + Bacteroid_ppp9  (cytosol)

8. Bacteroid_FCLT
   Bacteroid_fe2 + Bacteroid_ppp9 => 2 Bacteroid_h + Bacteroid_pheme  (cytosol)
   Genes: Bacteroid_bll7752